AGORA2 Prevotella maculosa DSM 19339 JCM 15638: Methionine and cysteine metabolism
Organism: Prevotella maculosa DSM 19339 JCM 15638
14 reactions and 11 genes.
Reactions are grouped by the subsystem they have in other AGORA2 strains.

1. S-adenosylhomocysteine nucleosidase reversible (AHCYSNS_r), EC 3.2.2.9
   S-Adenosyl-L-homocysteine + Water ⇌ Adenine + S-Ribosyl-L-homocysteine  (cytoplasm)
   Genes: H164_RS0101945 and H164_RS0101945

2. S-ribosylhomocysteine cleavage enzyme (RHCCE), EC 4.4.1.21
   S-Ribosyl-L-homocysteine → 4,5-dihydroxy-2,3-pentanedione + L-homocysteine  (cytoplasm)
   Genes: H164_RS0101940

3. O-Acetyl-L-homoserine acetate-lyase (AHSERL3), EC 2.5.1.49
   O-Acetyl-L-homoserine + Reduced thioredoxin + thiosulfate(2-) ⇌ Acetate + proton + L-homocysteine + Sulfite + Oxidized thioredoxin  (cytoplasm)
   Genes: H164_RS0109815

4. cysteine synthase (Thiosulfate) (CYSS3r), EC 2.5.1.47
   O-Acetyl-L-serine + Reduced thioredoxin + thiosulfate(2-) ⇌ Acetate + L-cysteine + proton + Sulfite + Oxidized thioredoxin  (cytoplasm)
   Genes: H164_RS0109810

5. Cysteine Desulfhydrase (CYSDS), EC 4.4.1.1
   L-cysteine + Water → Hydrogen sulfide + Ammonium + Pyruvate  (cytoplasm)
   Genes: H164_RS0110230

6. O-acetylhomoserine (thiol)-lyase (AHSERL2), EC 2.5.1.49
   O-Acetyl-L-homoserine + Hydrogen sulfide → Acetate + proton + L-homocysteine  (cytoplasm)
   Genes: H164_RS0109815

7. 5-MethyltetrahydrofolateL-homocysteine S-methyltransferase (METSr), EC 2.1.1.13
   5-Methyltetrahydrofolate + L-homocysteine ⇌ proton + L-methionine + 5,6,7,8-Tetrahydrofolate  (cytoplasm)
   Genes: H164_RS0101125 or H164_RS14385

8. Methionine Adenosyltransferase (METAT), EC 2.5.1.6
   ATP + Water + L-methionine → S-Adenosyl-L-methionine + hydrogenphosphate + Diphosphate  (cytoplasm)
   Genes: H164_RS0108355

9. L-methionine-S-oxide reductase, reversible (METSOXR1r), EC 1.8.4.13, 1.8.4.14
   L-Methionine Sulfoxide + Reduced thioredoxin ⇌ Water + L-methionine + Oxidized thioredoxin  (cytoplasm)
   Genes: H164_RS0105370

10. cysteine synthase (CYSS), EC 2.5.1.47
   O-Acetyl-L-serine + Hydrogen sulfide → Acetate + L-cysteine + proton  (cytoplasm)
   Genes: H164_RS0109810

11. O-succinylhomoserine lyase (H2S), irreversible (SHSL2), EC 4.2.99.9
   Hydrogen sulfide + O-Succinyl-L-homoserine → proton + L-homocysteine + Succinate  (cytoplasm)
   Genes: H164_RS0109815

12. cystathionine b-lyase (CYSTL), EC 4.4.1.8
   L-cystathionine + Water → L-homocysteine + Ammonium + Pyruvate  (cytoplasm)
   Genes: H164_RS0110230

13. homoserine O-succinyltransferase (HSST), EC 2.3.1.46
   L-homoserine + Succinyl-CoA → Coenzyme A + O-Succinyl-L-homoserine  (cytoplasm)
   Genes: H164_RS0103375

14. Serine acetyltransferase (EC 2.3.1.30) (SERATi)
   Acetyl-CoA + L-serine → O-Acetyl-L-serine + Coenzyme A  (cytoplasm)
   Genes: H164_RS0110930